Cardiolipin Biosynthesis CL(20:4(5Z,8Z,11Z,14Z)/18:1(9Z)/16:1(9Z)/16:0) (SMP0240907)

Organism: Homo sapiens
Category: Metabolite Pathway / Metabolic

Description
Cardiolipin (CL) is an important component of the inner mitochondrial membrane where it constitutes about 20% of the total lipid composition. It is essential for the optimal function of numerous enzymes that are involved in mitochondrial energy metabolism (Wikipedia). Cardiolipin biosynthesis occurs mainly in the mitochondria, but there also exists an alternative synthesis route for CDP-diacylglycerol that takes place in the endoplasmic reticulum. This second route may supplement this pathway. All membrane-localized enzymes are coloured dark green in the image. First, dihydroxyacetone phosphate (or glycerone phosphate) from glycolysis is used by the cytosolic enzyme glycerol-3-phosphate dehydrogenase [NAD(+)] to synthesize sn-glycerol 3-phosphate. Second, the mitochondrial outer membrane enzyme glycerol-3-phosphate acyltransferase esterifies an acyl-group to the sn-1 position of sn-glycerol 3-phosphate to form 1-acyl-sn-glycerol 3-phosphate (lysophosphatidic acid or LPA). Third, the enzyme 1-acyl-sn-glycerol-3-phosphate acyltransferase converts LPA into phosphatidic acid (PA or 1,2-diacyl-sn-glycerol 3-phosphate) by esterifying an acyl-group to the sn-2 position of the glycerol backbone. PA is then transferred to the inner mitochondrial membrane to continue cardiolipin synthesis. Fourth, magnesium-dependent phosphatidate cytidylyltransferase catalyzes the conversion of PA into CDP-diacylglycerol. Fifth, CDP-diacylglycerol--glycerol-3-phosphate 3-phosphatidyltransferase synthesizes phosphatidylglycerophosphate (PGP). Sixth, phosphatidylglycerophosphatase and protein-tyrosine phosphatase dephosphorylates PGP to form phosphatidylglycerol (PG). Last, cardiolipin synthase catalyzes the synthesis of cardiolipin by transferring a phosphatidyl group from a second CDP-diacylglycerol to PG. It requires a divalent metal cation cofactor.

Proteins
Glycerol-3-phosphate dehydrogenase [NAD(+)], cytoplasmic (GPD1, P21695); 1-Acyl-sn-glycerol-3-phosphate acyltransferase epsilon (AGPAT5, Q9NUQ2); Phosphatidate cytidylyltransferase 2 (CDS2, O95674); CDP-diacylglycerol--glycerol-3-phosphate 3-phosphatidyltransferase, mitochondrial (PGS1, Q32NB8); Phosphatidylglycerophosphatase and protein-tyrosine phosphatase 1 (PTPMT1, Q8WUK0); Cardiolipin synthase (CRLS1, Q9UJA2); Glycerol-3-phosphate acyltransferase

Genes in the diagram
GPAM

Metabolites
Arachidonyl-CoA; CDP-DG(16:1(9Z)/16:0); CDP-DG(20:4(5Z,8Z,11Z,14Z)/18:1(9Z)); Coenzyme A; Cytidine monophosphate; Cytidine triphosphate; Dihydroxyacetone phosphate; Glycerol 3-phosphate; Hydrogen Ion; LysoPA(20:4(5Z,8Z,11Z,14Z)/0:0); NAD; NADH; Oleoyl-CoA; PA(20:4(5Z,8Z,11Z,14Z)/18:1(9Z)); PG(16:0/16:0); PGP(20:4(5Z,8Z,11Z,14Z)/18:1(9Z)); Phosphate; Pyrophosphate; Water

Reactions among these elements
1. Dihydroxyacetone phosphate + NADH => Glycerol 3-phosphate + NAD; catalyst: Glycerol-3-phosphate dehydrogenase [NAD(+)], cytoplasmic (GPD1)
2. Arachidonyl-CoA + Glycerol 3-phosphate => Coenzyme A + LysoPA(20:4(5Z,8Z,11Z,14Z)/0:0); catalyst: Glycerol-3-phosphate acyltransferase (GPAM)
3. LysoPA(20:4(5Z,8Z,11Z,14Z)/0:0) + Oleoyl-CoA => PA(20:4(5Z,8Z,11Z,14Z)/18:1(9Z)) + Coenzyme A; catalyst: 1-Acyl-sn-glycerol-3-phosphate acyltransferase epsilon (AGPAT5)
4. Cytidine triphosphate + PA(20:4(5Z,8Z,11Z,14Z)/18:1(9Z)) => Pyrophosphate + CDP-DG(20:4(5Z,8Z,11Z,14Z)/18:1(9Z)); catalyst: Phosphatidate cytidylyltransferase 2 (CDS2)
5. CDP-DG(20:4(5Z,8Z,11Z,14Z)/18:1(9Z)) + Glycerol 3-phosphate => PGP(20:4(5Z,8Z,11Z,14Z)/18:1(9Z)) + Cytidine monophosphate; catalyst: CDP-diacylglycerol--glycerol-3-phosphate 3-phosphatidyltransferase, mitochondrial (PGS1)

References
PMID 16678169, PMID 21173190, PMID 22409430, PMID 18238778, PMID 16460752, PMID 24549054, PMID 7772607, PMID 14702039, PMID 17974005